AGORA2 Streptococcus oralis SK255: Drug metabolism
Organism: Streptococcus oralis SK255
5 reactions and 3 genes.

reaction | equation | compartment | EC | gene rule | PMID
Chloramphenicol Microbiota nitroreduction | Chloramphenicol + proton + Nicotinamide adenine dinucleotide phosphate - reduced <-> Water + Nicotinamide adenine dinucleotide phosphate + Nitrosochloramphenicol | cytosol | - | 1005704.3.92.peg | -
Clonazepam Microbiota nitroreduction | Clonazepam + 3 proton + 3 Nicotinamide adenine dinucleotide phosphate - reduced <-> 7-Aminoclonazepam + 2 Water + 3 Nicotinamide adenine dinucleotide phosphate | cytosol | - | 1005704.3.92.peg | -
Cytidine Deaminase (Gemcitabine) | Gemcitabine + Water + proton -> 2,2-Difluorodeoxyuridine + Ammonium | cytosol | - | 1005704.3.1480.peg | -
B-Galactosidase (Lactulose), Extracellular | Water + Lactulose -> D-Fructose + D-Galactose | extracellular space | - | 1005704.3.758_8.peg | -
Nitrazepam Microbiota nitroreduction | 3 proton + 3 Nicotinamide adenine dinucleotide phosphate - reduced + Nitrazepam, Benzalin, Neozepam <-> 7-Amino Nitrozepam + 2 Water + 3 Nicotinamide adenine dinucleotide phosphate | cytosol | - | 1005704.3.92.peg | -

Genes: 1005704.3.92.peg, 1005704.3.1480.peg, 1005704.3.758_8.peg